One subsystem of L_lactis_NZ9000 (DriesClose/Validation-PaRMMoSaHN), a genome-scale metabolic model of an organism or community that the file does not name: 22 reactions and 4 genes.

1. ATP:L-aspartate 4-phosphotransferase, EC 2.7.2.4
   ATP + L-Aspartate <-> ADP + 4-Phospho-L-aspartate  (cytosol)
   Genes: KDHFCO_09420
   KEGG R00480; MetaNetX MNXR96085

2. L-Aspartate-4-semialdehyde:NADP+ oxidoreductase (phosphorylating), EC 1.2.1.11
   Phosphate + NADP + L-Aspartate4-semialdehyde <-> H+ + NADPH + 4-Phospho-L-aspartate  (cytosol)
   Genes: KDHFCO_04565
   KEGG R02291; MetaNetX MNXR96039

3. Succinyl-CoA:acetyl-CoA C-acyltransferase, EC 2.3.1.9, 2.3.1.16
   CoA + 3-Oxoadipyl-CoA -> Acetyl-CoA + Succinyl-CoA  (cytosol)
   Genes: KDHFCO_04870
   KEGG R00829; MetaNetX MNXR94967

4. acetyl-CoA:propanoyl-CoA 2-C-acetyltransferase, EC 2.3.1.9, 2.3.1.16
   Acetyl-CoA + Propionyl-CoA <-> CoA + 2-Methylacetoacetyl-CoA  (cytosol)
   Genes: KDHFCO_04870
   KEGG R00927; MetaNetX MNXR95195

5. butanoyl-CoA:acetyl-CoA C-butanoyltransferase, EC 2.3.1.9, 2.3.1.16
   Acetyl-CoA + Butyryl-CoA <-> CoA + 3-Oxohexanoyl-CoA  (cytosol)
   Genes: KDHFCO_04870
   KEGG R01177; MetaNetX MNXR95196

6. Octanoyl-CoA:acetyl-CoA C-acyltransferase, EC 2.3.1.9, 2.3.1.16
   Acetyl-CoA + Octanoyl-CoA <-> CoA + 3-Oxodecanoyl-CoA  (cytosol)
   Genes: KDHFCO_04870
   KEGG R03778; MetaNetX MNXR95198

7. myristoyl-CoA:acetylCoA C-myristoyltransferase, EC 2.3.1.9, 2.3.1.16
   Acetyl-CoA + Myristoyl-CoA <-> CoA + 3-Oxopalmitoyl-CoA  (cytosol)
   Genes: KDHFCO_04870
   KEGG R03991; MetaNetX MNXR95203

8. Decanoyl-CoA:acetyl-CoA C-acyltransferase, EC 2.3.1.9, 2.3.1.16
   Acetyl-CoA + Decanoyl-CoA <-> CoA + 3-Oxododecanoyl-CoA  (cytosol)
   Genes: KDHFCO_04870
   KEGG R04742; MetaNetX MNXR95200

9. Hexanoyl-CoA:acetyl-CoA C-acyltransferase, EC 2.3.1.9, 2.3.1.16
   Acetyl-CoA + Hexanoyl-CoA <-> CoA + 3-Oxooctanoyl-CoA  (cytosol)
   Genes: KDHFCO_04870
   KEGG R04747; MetaNetX MNXR109092

10. rxn03796, EC 2.3.1.9, 2.3.1.16
   CoA + Benzoyl acetyl-CoA <-> H+ + Acetyl-CoA + Benzoyl-CoA  (cytosol)
   Genes: KDHFCO_04870
   KEGG R05506; MetaNetX MNXR109642

11. Acyl-CoA:acetyl-CoA C-acyltransferase, EC 2.3.1.9, 2.3.1.16
   Acetyl-CoA + Acyl-CoA <-> CoA + 3-Oxoacyl-CoA  (cytosol)
   Genes: KDHFCO_04870
   KEGG R00391; MetaNetX MNXR100928

12. Lauroyl-CoA:acetyl-CoA C-acyltransferase, EC 2.3.1.9, 2.3.1.16
   Acetyl-CoA + Lauroyl-CoA <-> CoA + 3-Oxotetradecanoyl-CoA  (cytosol)
   Genes: KDHFCO_04870
   KEGG R03858; MetaNetX MNXR95201

13. rxn07681, EC 2.3.1.9, 2.3.1.16
   Acetyl-CoA + OPC6-CoA <-> CoA + 3-Oxo-OPC8-CoA  (cytosol)
   Genes: KDHFCO_04870
   KEGG R07891; MetaNetX MNXR111474

14. rxn07685, EC 2.3.1.9, 2.3.1.16
   Acetyl-CoA + OPC4-CoA <-> CoA + 3-Oxo-OPC6-CoA  (cytosol)
   Genes: KDHFCO_04870
   KEGG R07895; MetaNetX MNXR111478

15. rxn07689, EC 2.3.1.9, 2.3.1.16
   Acetyl-CoA + (+)-7-Isojasmonic acid CoA <-> CoA + 3-Oxo-OPC4-CoA  (cytosol)
   Genes: KDHFCO_04870
   KEGG R07899; MetaNetX MNXR111482

16. rxn07727, EC 2.3.1.9, 2.3.1.16
   Acetyl-CoA + (4Z,7Z,10Z,13Z,16Z,19Z)-Docosahexaenoyl-CoA <-> CoA + (6Z,9Z,12Z,15Z,18Z,21Z)-3-Oxotetracosahexa-6,9,12,15,18,21-enoyl-CoA  (cytosol)
   Genes: KDHFCO_04870
   KEGG R07937; MetaNetX MNXR111520

17. rxn07743, EC 2.3.1.9, 2.3.1.16
   Acetyl-CoA + (4Z,7Z,10Z,13Z,16Z)-Docosapentaenoyl-CoA <-> CoA + (6Z,9Z,12Z,15Z,18Z)-3-Oxotetracosapenta-6,9,12,15,18-enoyl-CoA  (cytosol)
   Genes: KDHFCO_04870
   KEGG R07953; MetaNetX MNXR111536

18. 7-methyl-3-oxo-6-octenoyl-CoA:acetyl-CoA C-acyltransferase, EC 2.3.1.9, 2.3.1.16
   CoA + 7-Methyl-3-oxo-6-octenoyl-CoA <-> Acetyl-CoA + 5-Methylhex-4-enoyl-CoA  (cytosol)
   Genes: KDHFCO_04870
   KEGG R08091; MetaNetX MNXR111670

19. 3-methylcrotonyl-CoA:acetyl-CoA C-acyltransferase, EC 2.3.1.9, 2.3.1.16
   CoA + 5-Methyl-3-oxo-4-hexenoyl-CoA <-> H+ + Acetyl-CoA + Dimethylacryloyl-CoA  (cytosol)
   Genes: KDHFCO_04870
   KEGG R08095; MetaNetX MNXR111674

20. acetyl-CoA C-acyltransferase, putative / 3-ketoacyl-CoA thiolase, putative, EC 2.3.1.9, 2.3.1.16
   CoA + 3alpha,7alpha-Dihydroxy-5beta-24-oxocholestanoyl-CoA -> Propionyl-CoA + Chenodeoxyglycocholoyl-CoA  (cytosol)
   Genes: KDHFCO_04870

21. 3-ketoacyl-CoA thiolase, EC 2.3.1.9, 2.3.1.16
   CoA + 3-Oxostearoyl-CoA -> H+ + Acetyl-CoA + Palmitoyl-CoA  (cytosol)
   Genes: KDHFCO_04870

22. 3-Hydroxy-2-methylpropanoate:NAD+ oxidoreductase, EC 1.1.1.31
   NAD + (2R)-3-hydroxy-2-methylpropanoate <-> H+ + NADH + (2S)-2-methyl-3-oxopropanoate  (cytosol)
   Genes: KDHFCO_12975

Genes: KDHFCO_09420, KDHFCO_04870, KDHFCO_04565, KDHFCO_12975

Subsystem: platensimycin biosynthesis